Phosphatidylethanolamine Biosynthesis PE(20:5(5Z,8Z,11Z,14Z,17Z)/20:4(8Z,11Z,14Z,17Z)) (PW168685)

Organism: Rattus norvegicus
Category: Metabolic
Propagated by homology from PW016496

Summary:
Phosphatidylethanolamines (PE) are a class of phospholipids that incorporate a phosphoric acid headgroup into a diacylglycerol backbone. They are the second most abundant phospholipid in eukaryotic cell membranes, and contrary to phosphatidylcholine, it is concentrated with phosphatidylserine in the cell membrane's inner leaflet. In Homo sapiens, there exist two phosphatidylethanolamine biosynthesis pathways. In the visualization, all enzymes that are dark green in colour are membrane-localized. The first pathway synthesizes phosphatidylethanolamine from ethanolamine via the Kennedy pathway. First, the cytosol-localized enzyme choline/ethanolamine kinase catalyzes the conversion of choline into phosphocholine. Second, choline-phosphate cytidylyltransferase, localized to the endoplasmic reticulum membrane, catalyzes the conversion of phosphocholine to CDP-choline. Last, choline/ethanolaminephosphotransferase catalyzes phosphatidylcholine biosynthesis from CDP-choline. It requires either magnesium or manganese ions as cofactors. Phosphatidylethanolamine is also synthesized from phosphatidylserine at the mitochondrial inner membrane by phosphatidylserine decarboxylase. Phosphatidylserine, itself, is synthesized using a base-exchange reaction with phosphatidylcholine. This reaction is catalyzed by phosphatidylserine synthase which is located in the endoplasmic reticulum membrane.

Proteins:
Choline/ethanolamine kinase; Choline-phosphate cytidylyltransferase B; PhosphatidylSerine SYnthase; Choline/EthanolaminePhosphoTransferase

Genes in the diagram:
Etnk2, Pcyt1b, Ptdss1, Pisd, Selenoi

Metabolites:
Adenosine diphosphate; Adenosine triphosphate; Carbon dioxide; CDP-ethanolamine; Choline; Cytidine monophosphate; Cytidine triphosphate; DG(20:5(5Z,8Z,11Z,14Z,17Z)/20:4(8Z,11Z,14Z,17Z)/0:0); Ethanolamine; Hydrogen Ion; L-Serine; O-Phosphoethanolamine; PC(20:5(5Z,8Z,11Z,14Z,17Z)/20:4(8Z,11Z,14Z,17Z)); PE(20:5(5Z,8Z,11Z,14Z,17Z)/20:4(8Z,11Z,14Z,17Z)); Phosphatidylcholine; PS(20:5(5Z,8Z,11Z,14Z,17Z)/20:4(8Z,11Z,14Z,17Z)); Pyrophosphate

Reactions among these elements:
1. Ethanolamine + Adenosine triphosphate => O-Phosphoethanolamine + Adenosine diphosphate + Hydrogen Ion; catalysed by Choline/ethanolamine kinase (Chka)
2. CDP-ethanolamine + DG(20:5(5Z,8Z,11Z,14Z,17Z)/20:4(8Z,11Z,14Z,17Z)/0:0) => Cytidine monophosphate + PE(20:5(5Z,8Z,11Z,14Z,17Z)/20:4(8Z,11Z,14Z,17Z)); catalysed by Choline/ethanolaminephosphotransferase
3. PC(20:5(5Z,8Z,11Z,14Z,17Z)/20:4(8Z,11Z,14Z,17Z)) + L-Serine => Choline + PS(20:5(5Z,8Z,11Z,14Z,17Z)/20:4(8Z,11Z,14Z,17Z)); catalysed by Phosphatidylserine synthase
4. PS(20:5(5Z,8Z,11Z,14Z,17Z)/20:4(8Z,11Z,14Z,17Z)) => PE(20:5(5Z,8Z,11Z,14Z,17Z)/20:4(8Z,11Z,14Z,17Z)) + Carbon dioxide; catalysed by Phosphatidylserine decarboxylase